Transport, Outer Membrane Porin in an organism or community that the file does not name (part 2 of 2)
Subsystem of iECED1_1282 (pascalaldo/bigg_models_data), a genome-scale metabolic model of an organism or community that the file does not name. It holds 287 reactions and 6 genes.
The model file names no subsystems; reactions are grouped by the subsystem or pathway that their identifiers have in BiGG, VMH, KEGG or MetaCyc, so a group may be only a fragment of its pathway.

142. GTP transport via diffusion (extracellular to periplasm)
   GTP [extracellular space] <-> GTP [periplasm]
   Genes: ECED1_0275 or ECED1_0959 or ECED1_2681

143. hydrogen peroxide transport via diffusion (external)
   Hydrogen peroxide [extracellular space] <-> Hydrogen peroxide [periplasm]
   Genes: ECED1_0275 or ECED1_0959 or ECED1_2681

144. H2O transport via diffusion (extracellular to periplasm)
   H2O [extracellular space] <-> H2O [periplasm]
   Genes: ECED1_0980 or ECED1_4574 or ECED1_2681 or ECED1_0275 or ECED1_1527 or ECED1_0959 (can also be spontaneous)

145. h2s transport via diffusion (extracellular to periplasm)
   Hydrogen sulfide [extracellular space] <-> Hydrogen sulfide [periplasm]
   Genes: ECED1_0275 or ECED1_0959 or ECED1_2681

146. hydrogen transport via diffusion (extracellular to periplasm)
   H2 [extracellular space] <-> H2 [periplasm]
   Genes: ECED1_0275 or ECED1_0959 or ECED1_2681

147. 3-hydroxycinnamic acid transport via diffusion (extracellular to periplasm)
   3-hydroxycinnamic acid [extracellular space] <-> 3-hydroxycinnamic acid [periplasm]
   Genes: ECED1_0275 or ECED1_0959 or ECED1_2681

148. mercury (Hg+2) transport via diffusion (extracellular to periplasm)
   Hg2+ [extracellular space] <-> Hg2+ [periplasm]
   Genes: ECED1_0275 or ECED1_0959 or ECED1_2681

149. L-histidine transport via diffusion (extracellular to periplasm)
   L-Histidine [extracellular space] <-> L-Histidine [periplasm]
   Genes: ECED1_0275 or ECED1_0959 or ECED1_2681

150. L-homoserine transport via diffusion (extracellular to periplasm)
   L-Homoserine [extracellular space] <-> L-Homoserine [periplasm]
   Genes: ECED1_0275 or ECED1_0959 or ECED1_2681

151. 3-(3-hydroxyphenyl)propionate transport via diffusion (extracellular to periplasm)
   3-(3-hydroxy-phenyl)propionate [extracellular space] <-> 3-(3-hydroxy-phenyl)propionate [periplasm]
   Genes: ECED1_0959 or ECED1_2681 or ECED1_0275

152. Hexanoate transport via diffusion (extracellular to periplasm)
   Hexanoate (n-C6:0) [extracellular space] <-> Hexanoate (n-C6:0) [periplasm]
   Genes: ECED1_2681 or ECED1_0275 or ECED1_0959

153. Hypoxanthine transport via diffusion (extracellular to periplasm)
   Hypoxanthine [extracellular space] <-> Hypoxanthine [periplasm]
   Genes: ECED1_0275 or ECED1_0959 or ECED1_2681

154. proton transport via diffusion (extracellular to periplasm)
   H+ [extracellular space] <-> H+ [periplasm]
   Genes: ECED1_0959 or ECED1_2681 or ECED1_0275

155. L-idonate transport via diffusion (extracellular to periplasm)
   L-Idonate [extracellular space] <-> L-Idonate [periplasm]
   Genes: ECED1_0275 or ECED1_0959 or ECED1_2681

156. L-isoleucine transport via diffusion (extracellular to periplasm)
   L-Isoleucine [extracellular space] <-> L-Isoleucine [periplasm]
   Genes: ECED1_0275 or ECED1_0959 or ECED1_2681

157. IMP transport via diffusion (extracellular to periplasm)
   IMP [extracellular space] <-> IMP [periplasm]
   Genes: ECED1_0275 or ECED1_0959 or ECED1_2681

158. Indole transport via diffusion (extracellular to periplasm)
   Indole [extracellular space] <-> Indole [periplasm]
   Genes: ECED1_0275 or ECED1_0959 or ECED1_2681

159. inositol transport via diffusion (extracellular to periplasm)
   myo-Inositol [extracellular space] <-> myo-Inositol [periplasm]
   Genes: ECED1_0275 or ECED1_0959 or ECED1_2681

160. isethionate transport via diffusion (extracellular to periplasm)
   Isethionic acid [extracellular space] <-> Isethionic acid [periplasm]
   Genes: ECED1_0275 or ECED1_0959 or ECED1_2681

161. potassium transport via diffusion (extracellular to periplasm)
   potassium [extracellular space] <-> potassium [periplasm]
   Genes: ECED1_0275 or ECED1_0959 or ECED1_2681

162. L-alanyl-D-glutamate transport via diffusion (extracellular to periplasm)
   L-alanine-D-glutamate [extracellular space] <-> L-alanine-D-glutamate [periplasm]
   Genes: ECED1_2681 or ECED1_0275 or ECED1_0959

163. L-alanyl-L-glutamate transport via diffusion (extracellular to periplasm)
   L-alanine-L-glutamate [extracellular space] <-> L-alanine-L-glutamate [periplasm]
   Genes: ECED1_2681 or ECED1_0275 or ECED1_0959

164. Lactose transport via diffusion (extracellular to periplasm)
   Lactose [extracellular space] <-> Lactose [periplasm]
   Genes: ECED1_0275 or ECED1_0959 or ECED1_2681

165. L-leucine transport via diffusion (extracellular to periplasm)
   L-Leucine [extracellular space] <-> L-Leucine [periplasm]
   Genes: ECED1_0275 or ECED1_0959 or ECED1_2681

166. lipoate transport via diffusion (extracellular to periplasm)
   Lipoate [extracellular space] <-> Lipoate [periplasm]
   Genes: ECED1_2681 or ECED1_0959 or ECED1_0275

167. L-lysine transport via diffusion (extracellular to periplasm)
   L-Lysine [extracellular space] <-> L-Lysine [periplasm]
   Genes: ECED1_0275 or ECED1_0959 or ECED1_2681

168. L-Lyxose transport via diffusion (extracellular to periplasm)
   L-Lyxose [extracellular space] <-> L-Lyxose [periplasm]
   Genes: ECED1_0275 or ECED1_0959 or ECED1_2681

169. D-Malate transport via diffusion (extracellular to periplasm)
   D-Malate [extracellular space] <-> D-Malate [periplasm]
   Genes: ECED1_2681 or ECED1_0275 or ECED1_0959

170. Malate transport via diffusion (extracellular to periplasm)
   L-Malate [extracellular space] <-> L-Malate [periplasm]
   Genes: ECED1_0275 or ECED1_0959 or ECED1_2681

171. Mannose 6-phosphate transport via diffusion (extracellular to periplasm)
   D-Mannose 6-phosphate [extracellular space] <-> D-Mannose 6-phosphate [periplasm]
   Genes: ECED1_0275 or ECED1_0959 or ECED1_2681

172. 2-O-alpha-mannosyl-D-glycerate transport via diffusion (extracellular to periplasm)
   2(alpha-D-Mannosyl)-D-glycerate [extracellular space] <-> 2(alpha-D-Mannosyl)-D-glycerate [periplasm]
   Genes: ECED1_0275 or ECED1_0959 or ECED1_2681

173. D-mannose transport via diffusion (extracellular to periplasm)
   D-Mannose [extracellular space] <-> D-Mannose [periplasm]
   Genes: ECED1_0275 or ECED1_0959 or ECED1_2681

174. melibiose transport via diffusion (extracellular to periplasm)
   Melibiose [extracellular space] <-> Melibiose [periplasm]
   Genes: ECED1_0275 or ECED1_0959 or ECED1_2681

175. Methanol transport via diffusion (extracellular to periplasm)
   Methanol [extracellular space] <-> Methanol [periplasm]
   Genes: ECED1_0959 or ECED1_2681 or ECED1_0275

176. D-methionine transport via diffusion (extracellular to periplasm)
   D-Methionine [extracellular space] <-> D-Methionine [periplasm]
   Genes: ECED1_0275 or ECED1_0959 or ECED1_2681

177. L-methionine S-oxide diffusion (extracellular)
   L-Methionine Sulfoxide [extracellular space] <-> L-Methionine Sulfoxide [periplasm]
   Genes: ECED1_0275 or ECED1_0959 or ECED1_2681

178. L-methionine R-oxide diffusion (extracellular)
   L-methionine-R-sulfoxide [extracellular space] <-> L-methionine-R-sulfoxide [periplasm]
   Genes: ECED1_0275 or ECED1_0959 or ECED1_2681

179. L-methionine transport via diffusion (extracellular to periplasm)
   L-Methionine [extracellular space] <-> L-Methionine [periplasm]
   Genes: ECED1_0275 or ECED1_0959 or ECED1_2681

180. magnesium (Mg+2) transport via diffusion (extracellular to periplasm)
   magnesium [extracellular space] <-> magnesium [periplasm]
   Genes: ECED1_0275 or ECED1_0959 or ECED1_2681

181. Minocycline transport via diffusion (extracellular to periplasm)
   minocycline [extracellular space] <-> minocycline [periplasm]
   Genes: ECED1_2681 or ECED1_0959 or ECED1_0275

182. S-methyl-L-methionine transport via diffusion (extracellular to periplasm)
   S-Methyl-L-methionine [extracellular space] <-> S-Methyl-L-methionine [periplasm]
   Genes: ECED1_0275 or ECED1_0959 or ECED1_2681

183. mannitol transport via diffusion (extracellular to periplasm)
   D-Mannitol [extracellular space] <-> D-Mannitol [periplasm]
   Genes: ECED1_0275 or ECED1_0959 or ECED1_2681

184. Manganese (Mn+2) transport via diffusion (extracellular to periplasm)
   Mn2+ [extracellular space] <-> Mn2+ [periplasm]
   Genes: ECED1_0275 or ECED1_0959 or ECED1_2681

185. molybdate transport via diffusion (extracellular to periplasm)
   Molybdate [extracellular space] <-> Molybdate [periplasm]
   Genes: ECED1_0275 or ECED1_0959 or ECED1_2681

186. methanesulfonate transport via diffusion (extracellular to periplasm)
   methanesulfonate [extracellular space] <-> methanesulfonate [periplasm]
   Genes: ECED1_0275 or ECED1_0959 or ECED1_2681

187. nitrious oxide transport via diffusion (extracellular to periplasm)
   Nitrous oxide [extracellular space] <-> Nitrous oxide [periplasm]
   Genes: ECED1_0275 or ECED1_0959 or ECED1_2681

188. Nicotinic acid transport via diffusion (extracellular to periplasm)
   Nicotinate [extracellular space] <-> Nicotinate [periplasm]
   Genes: ECED1_0275 or ECED1_0959 or ECED1_2681

189. sodium transport via diffusion (extracellular to periplasm)
   Sodium [extracellular space] <-> Sodium [periplasm]
   Genes: ECED1_0275 or ECED1_0959 or ECED1_2681

190. ammonia transport via diffusion (extracellular to periplasm)
   Ammonium [extracellular space] <-> Ammonium [periplasm]
   Genes: ECED1_0275 or ECED1_0959 or ECED1_2681

191. nickel transport via diffusion (extracellular to periplasm)
   nickel [extracellular space] <-> nickel [periplasm]
   Genes: ECED1_0275 or ECED1_0959 or ECED1_2681

192. NMN transport via diffusion (extracellular to periplasm)
   NMN [extracellular space] <-> NMN [periplasm]
   Genes: ECED1_0275 or ECED1_0959 or ECED1_2681

193. nitrite transport via diffusion (extracellular to periplasm)
   Nitrite [extracellular space] <-> Nitrite [periplasm]
   Genes: ECED1_0275 or ECED1_0959 or ECED1_2681

194. nitrate transport via diffusion (extracellular to periplasm)
   Nitrate [extracellular space] <-> Nitrate [periplasm]
   Genes: ECED1_0275 or ECED1_0959 or ECED1_2681

195. nitric oxide transport via diffusion (extracellular to periplasm)
   Nitric oxide [extracellular space] <-> Nitric oxide [periplasm]
   Genes: ECED1_0275 or ECED1_0959 or ECED1_2681

196. superoxide anion transport via diffusion (extracellular to periplasm)
   Superoxide anion [extracellular space] <-> Superoxide anion [periplasm]
   Genes: ECED1_2681 or ECED1_0275 or ECED1_0959

197. oxygen transport via diffusion (extracellular to periplasm)
   O2 [extracellular space] <-> O2 [periplasm]
   Genes: ECED1_0275 or ECED1_0959 or ECED1_2681

198. Octanoate transport via diffusion (extracellular to periplasm)
   octanoate (n-C8:0) [extracellular space] <-> octanoate (n-C8:0) [periplasm]
   Genes: ECED1_0275 or ECED1_0959 or ECED1_2681

199. ornithine transport via diffusion (extracellular to periplasm)
   Ornithine [extracellular space] <-> Ornithine [periplasm]
   Genes: ECED1_0275 or ECED1_0959 or ECED1_2681

200. Orotate transport via diffusion (extracellular to periplasm)
   Orotate [extracellular space] <-> Orotate [periplasm]
   Genes: ECED1_2681 or ECED1_0959 or ECED1_0275

201. phenethylacetaldehyde transport via diffusion (extracellular to periplasm)
   Phenylacetaldehyde [extracellular space] <-> Phenylacetaldehyde [periplasm]
   Genes: ECED1_0275 or ECED1_0959 or ECED1_2681

202. phenethylamine transport via diffusion (extracellular to periplasm)
   Phenethylamine [extracellular space] <-> Phenethylamine [periplasm]
   Genes: ECED1_0275 or ECED1_0959 or ECED1_2681

203. L-phenylalanine transport via diffusion (extracellular to periplasm)
   L-Phenylalanine [extracellular space] <-> L-Phenylalanine [periplasm]
   Genes: ECED1_0275 or ECED1_0959 or ECED1_2681

204. phosphate transport via diffusion (extracellular to periplasm)
   Phosphate [extracellular space] <-> Phosphate [periplasm]
   Genes: ECED1_0275 or ECED1_0959 or ECED1_2681

205. Pantothenate transport via diffusion (extracellular to periplasm)
   (R)-Pantothenate [extracellular space] <-> (R)-Pantothenate [periplasm]
   Genes: ECED1_0275 or ECED1_0959 or ECED1_2681

206. propanal transport via diffusion (extracellular to periplasm)
   Propanal [extracellular space] <-> Propanal [periplasm]
   Genes: ECED1_0275 or ECED1_0959 or ECED1_2681

207. propionate transport via diffusion
   Propionate (n-C3:0) [extracellular space] <-> Propionate (n-C3:0) [periplasm]
   Genes: ECED1_0959 or ECED1_2681 or ECED1_0275

208. 3-phenylpropionate transport via diffusion (extracellular to periplasm)
   Phenylpropanoate [extracellular space] <-> Phenylpropanoate [periplasm]
   Genes: ECED1_0275 or ECED1_0959 or ECED1_2681

209. Phosphonate transport via diffusion (extracellular to periplasm)
   Phosphonate [extracellular space] <-> Phosphonate [periplasm]
   Genes: ECED1_0275 or ECED1_0959 or ECED1_2681

210. L-Prolinylglycine transport via diffusion (extracellular to periplasm)
   L-Prolinylglycine [extracellular space] <-> L-Prolinylglycine [periplasm]
   Genes: ECED1_0275 or ECED1_0959 or ECED1_2681

211. L-proline transport via diffusion (extracellular to periplasm)
   L-Proline [extracellular space] <-> L-Proline [periplasm]
   Genes: ECED1_2681 or ECED1_0275 or ECED1_0959

212. psicoselysine transporter via diffusion (extracellular)
   psicoselysine [extracellular space] <-> psicoselysine [periplasm]
   Genes: ECED1_2681 or ECED1_0275 or ECED1_0959

213. phospho-L-serine transport via diffusion (extracellular to periplasm)
   O-Phospho-L-serine [extracellular space] <-> O-Phospho-L-serine [periplasm]
   Genes: ECED1_0275 or ECED1_0959 or ECED1_2681

214. putrescine transport via diffusion (extracellular to periplasm)
   Putrescine [extracellular space] <-> Putrescine [periplasm]
   Genes: ECED1_0275 or ECED1_0959 or ECED1_2681

215. pyridoxamine transport via diffusion (extracellular)
   Pyridoxamine [extracellular space] <-> Pyridoxamine [periplasm]
   Genes: ECED1_2681 or ECED1_0959 or ECED1_0275

216. pyridoxine transport via diffusion (extracellular)
   Pyridoxine [extracellular space] <-> Pyridoxine [periplasm]
   Genes: ECED1_2681 or ECED1_0959 or ECED1_0275

217. pyridoxal transport via diffusion (extracellular)
   Pyridoxal [extracellular space] <-> Pyridoxal [periplasm]
   Genes: ECED1_2681 or ECED1_0959 or ECED1_0275

218. pyruvate transport via diffusion (extracellular to periplasm)
   Pyruvate [extracellular space] <-> Pyruvate [periplasm]
   Genes: ECED1_0275 or ECED1_0959 or ECED1_2681

219. Quinate transport via diffusion (extracellular to periplasm)
   Quinate [extracellular space] <-> Quinate [periplasm]
   Genes: ECED1_2681 or ECED1_0275 or ECED1_0959

220. Ribose 5-phosphate transport via diffusion (extracellular to periplasm)
   alpha-D-Ribose 5-phosphate [extracellular space] <-> alpha-D-Ribose 5-phosphate [periplasm]
   Genes: ECED1_0275 or ECED1_0959 or ECED1_2681

221. ribose transport via diffusion (extracellular to periplasm)
   D-Ribose [extracellular space] <-> D-Ribose [periplasm]
   Genes: ECED1_0275 or ECED1_0959 or ECED1_2681

222. L-rhamnose transport via diffusion (extracellular to periplasm)
   L-Rhamnose [extracellular space] <-> L-Rhamnose [periplasm]
   Genes: ECED1_2681 or ECED1_0275 or ECED1_0959

223. D-sorbitol transport via diffusion (extracellular to periplasm)
   D-Sorbitol [extracellular space] <-> D-Sorbitol [periplasm]
   Genes: ECED1_0275 or ECED1_0959 or ECED1_2681

224. selenate transport via diffusion (extracellular to periplasm)
   Selenate [extracellular space] <-> Selenate [periplasm]
   Genes: ECED1_0959 or ECED1_2681 or ECED1_0275

225. L-serine transport via diffusion (extracellular to periplasm)
   L-Serine [extracellular space] <-> L-Serine [periplasm]
   Genes: ECED1_0275 or ECED1_0959 or ECED1_2681

226. shikimate transport via diffusion (extracellular to periplasm)
   Shikimate [extracellular space] <-> Shikimate [periplasm]
   Genes: ECED1_0275 or ECED1_0959 or ECED1_2681

227. selenite transport via diffusion (extracellular to periplasm)
   selenite [extracellular space] <-> selenite [periplasm]
   Genes: ECED1_0959 or ECED1_2681 or ECED1_0275

228. SO2 transport via diffusion (extracellular to periplasm)
   sulfur dioxide [extracellular space] <-> sulfur dioxide [periplasm]
   Genes: ECED1_0275 or ECED1_0959 or ECED1_2681

229. sulfite transport via diffusion (extracellular to periplasm)
   Sulfite [extracellular space] <-> Sulfite [periplasm]
   Genes: ECED1_0275 or ECED1_0959 or ECED1_2681

230. sulfate transport via diffusion (extracellular to periplasm)
   Sulfate [extracellular space] <-> Sulfate [periplasm]
   Genes: ECED1_0275 or ECED1_0959 or ECED1_2681

231. spermidine transport via diffusion (extracellular to periplasm)
   Spermidine [extracellular space] <-> Spermidine [periplasm]
   Genes: ECED1_0275 or ECED1_0959 or ECED1_2681

232. succinate transport via diffusion (extracellular to periplasm)
   Succinate [extracellular space] <-> Succinate [periplasm]
   Genes: ECED1_0275 or ECED1_0959 or ECED1_2681

233. sucrose transport transport via diffusion (extracellular to periplasm)
   Sucrose [extracellular space] <-> Sucrose [periplasm]
   Genes: ECED1_0275 or ECED1_0959 or ECED1_2681

234. sulfoaceate transport via diffusion (extracellular to periplasm)
   sulfoacetate [extracellular space] <-> sulfoacetate [periplasm]
   Genes: ECED1_2681 or ECED1_0275 or ECED1_0959

235. D-tartrate transport via diffusion (extracellular to periplasm)
   D-tartrate [extracellular space] <-> D-tartrate [periplasm]
   Genes: ECED1_2681 or ECED1_0275 or ECED1_0959

236. Tartrate transport via diffusion (extracellular to periplasm)
   L-tartrate [extracellular space] <-> L-tartrate [periplasm]
   Genes: ECED1_0275 or ECED1_0959 or ECED1_2681

237. taurine transport via diffusion (extracellular to periplasm)
   Taurine [extracellular space] <-> Taurine [periplasm]
   Genes: ECED1_0275 or ECED1_0959 or ECED1_2681

238. Thiocyanate transport via diffusion (extracellular to periplasm)
   Thiocyanate [extracellular space] <-> Thiocyanate [periplasm]
   Genes: ECED1_0275 or ECED1_0959 or ECED1_2681

239. thymidine transport via diffusion (extracellular to periplasm)
   Thymidine [extracellular space] <-> Thymidine [periplasm]
   Genes: ECED1_0275 or ECED1_0959 or ECED1_2681

240. Thiamine transport via diffusion (extracellular to periplasm)
   Thiamin [extracellular space] <-> Thiamin [periplasm]
   Genes: ECED1_0275 or ECED1_0959 or ECED1_2681

241. phospho-L-threonine transport via diffusion (extracellular to periplasm)
   L-Threonine O-3-phosphate [extracellular space] <-> L-Threonine O-3-phosphate [periplasm]
   Genes: ECED1_0275 or ECED1_0959 or ECED1_2681

242. L-threonine transport via diffusion (extracellular to periplasm)
   L-Threonine [extracellular space] <-> L-Threonine [periplasm]
   Genes: ECED1_0275 or ECED1_0959 or ECED1_2681

243. thymine transport via diffusion (extracellular to periplasm)
   Thymine [extracellular space] <-> Thymine [periplasm]
   Genes: ECED1_0959 or ECED1_2681 or ECED1_0275

244. Trimethylamine N-oxide transport via diffusion (extracellular to periplasm)
   Trimethylamine N-oxide [extracellular space] <-> Trimethylamine N-oxide [periplasm]
   Genes: ECED1_0275 or ECED1_0959 or ECED1_2681

245. Trimethylamine transport via diffusion (extracellular to periplasm)
   trimethylamine [extracellular space] <-> trimethylamine [periplasm]
   Genes: ECED1_0275 or ECED1_0959 or ECED1_2681

246. trehalose transport via diffusion (extracellular to periplasm)
   Trehalose [extracellular space] <-> Trehalose [periplasm]
   Genes: ECED1_0275 or ECED1_0959 or ECED1_2681

247. L-tryptophan transport via diffusion (extracellular to periplasm)
   L-Tryptophan [extracellular space] <-> L-Tryptophan [periplasm]
   Genes: ECED1_0275 or ECED1_0959 or ECED1_2681

248. thiosulfate transport via diffusion (extracellular to periplasm)
   Thiosulfate [extracellular space] <-> Thiosulfate [periplasm]
   Genes: ECED1_0275 or ECED1_0959 or ECED1_2681

249. Tetracycline transport via diffusion (extracellular to periplasm)
   tetracycline [extracellular space] <-> tetracycline [periplasm]
   Genes: ECED1_2681 or ECED1_0959 or ECED1_0275

250. tungstate transport via diffusion (extracellular to periplasm)
   tungstate [extracellular space] <-> tungstate [periplasm]
   Genes: ECED1_2681 or ECED1_0275 or ECED1_0959

251. tyramine transport via diffusion (extracellular to periplasm)
   Tyramine [extracellular space] <-> Tyramine [periplasm]
   Genes: ECED1_0275 or ECED1_0959 or ECED1_2681

252. phopho-L-tyrosine transport via diffusion (extracellular to periplasm)
   Phosphotyrosine [extracellular space] <-> Phosphotyrosine [periplasm]
   Genes: ECED1_2681 or ECED1_0275 or ECED1_0959

253. L-tyrosine transport via diffusion (extracellular to periplasm)
   L-Tyrosine [extracellular space] <-> L-Tyrosine [periplasm]
   Genes: ECED1_0275 or ECED1_0959 or ECED1_2681

254. UDP-N-acetyl-D-glucosamine transport via diffusion (extracellular to periplasm)
   UDP-N-acetyl-D-glucosamine [extracellular space] <-> UDP-N-acetyl-D-glucosamine [periplasm]
   Genes: ECED1_0275 or ECED1_0959 or ECED1_2681

255. UDP-N-acetyl-D-galactosamine transport via diffusion (extracellular to periplasm)
   UDP-N-acetyl-D-galactosamine [extracellular space] <-> UDP-N-acetyl-D-galactosamine [periplasm]
   Genes: ECED1_0275 or ECED1_0959 or ECED1_2681

256. UDPgalactose transport via diffusion (extracellular to periplasm)
   UDPgalactose [extracellular space] <-> UDPgalactose [periplasm]
   Genes: ECED1_0275 or ECED1_0959 or ECED1_2681

257. UDP-D-glucuronate transport via diffusion (extracellular to periplasm)
   UDP-D-glucuronate [extracellular space] <-> UDP-D-glucuronate [periplasm]
   Genes: ECED1_0275 or ECED1_0959 or ECED1_2681

258. UDPglucose transport via diffusion (extracellular to periplasm)
   UDPglucose [extracellular space] <-> UDPglucose [periplasm]
   Genes: ECED1_0275 or ECED1_0959 or ECED1_2681

259. UMP transport via diffusion (extracellular to periplasm)
   UMP [extracellular space] <-> UMP [periplasm]
   Genes: ECED1_0959 or ECED1_2681 or ECED1_0275

260. uracil transport via diffusion (extracellular to periplasm)
   Uracil [extracellular space] <-> Uracil [periplasm]
   Genes: ECED1_0275 or ECED1_0959 or ECED1_2681

261. Urea transport via diffusion (extracellular to periplasm)
   Urea [extracellular space] <-> Urea [periplasm]
   Genes: ECED1_0275 or ECED1_0959 or ECED1_2681

262. L-valine transport via diffusion (extracellular to periplasm)
   L-Valine [extracellular space] <-> L-Valine [periplasm]
   Genes: ECED1_0275 or ECED1_0959 or ECED1_2681

263. xanthine transport via diffusion (extracellular to periplasm)
   Xanthine [extracellular space] <-> Xanthine [periplasm]
   Genes: ECED1_0275 or ECED1_0959 or ECED1_2681

264. XMP transport via diffusion (extracellular to periplasm)
   Xanthosine 5'-phosphate [extracellular space] <-> Xanthosine 5'-phosphate [periplasm]
   Genes: ECED1_0275 or ECED1_0959 or ECED1_2681

265. xanthosine transport via diffusion (extracellular to periplasm)
   Xanthosine [extracellular space] <-> Xanthosine [periplasm]
   Genes: ECED1_0275 or ECED1_0959 or ECED1_2681

266. L-xylulose transport via diffusion (extracellular to periplasm)
   L-Xylulose [extracellular space] <-> L-Xylulose [periplasm]
   Genes: ECED1_0275 or ECED1_0959 or ECED1_2681

267. D-xylose transport via diffusion (extracellular to periplasm)
   D-Xylose [extracellular space] <-> D-Xylose [periplasm]
   Genes: ECED1_0275 or ECED1_0959 or ECED1_2681

268. zinc (Zn+2) transport via diffusion (extracellular to periplasm)
   Zinc [extracellular space] <-> Zinc [periplasm]
   Genes: ECED1_0275 or ECED1_0959 or ECED1_2681

269. deoxyribose transport via diffusion extracellular to periplasm
   2-Deoxy-D-ribose [extracellular space] <-> 2-Deoxy-D-ribose [periplasm]
   Genes: ECED1_0275 or ECED1_2681

270. 3 Phospho D glycerate transport via diffusion extracellular to periplasm
   3-Phospho-D-glycerate [extracellular space] <-> 3-Phospho-D-glycerate [periplasm]
   Genes: ECED1_0275 or ECED1_2681

271. Salmochelin SX via diffusion extracellular to periplasm
   Salmochelin-SX [extracellular space] <-> Salmochelin-SX [periplasm]
   Genes: ECED1_0275 or ECED1_2681

272. citrate transport via diffusion extracellular to periplasm
   Isocitrate [extracellular space] <-> Isocitrate [periplasm]
   Genes: ECED1_0275 or ECED1_2681

273. L cystine transport via diffusion extracellular to periplasm
   L-Cystine [extracellular space] <-> L-Cystine [periplasm]
   Genes: ECED1_0275 or ECED1_2681

274. Oxaloacetate transport via diffusion extracellular to periplasm, EC 5.3.2.2
   Oxaloacetate [extracellular space] <-> Oxaloacetate [periplasm]
   Genes: ECED1_0275 or ECED1_2681

275. Tetrathionate transport via diffusion extracellular to periplasm
   Tetrathionate [extracellular space] <-> Tetrathionate [periplasm]
   Genes: ECED1_0275 or ECED1_2681

276. D Tagatose transport via diffusion extracellular to periplasm
   D-Tagatose [extracellular space] <-> D-Tagatose [periplasm]
   Genes: ECED1_0275 or ECED1_2681

277. cisaconitat transport via diffusion extracellular to periplasm
   cis-Aconitate [extracellular space] <-> cis-Aconitate [periplasm]
   Genes: ECED1_0275 or ECED1_2681

278. Aminoimidazole riboside transport via diffusion extracellular to periplasm
   Aminoimidazole-riboside [extracellular space] <-> Aminoimidazole-riboside [periplasm]
   Genes: ECED1_0275 or ECED1_2681

279. AEP transport via diffusion extracellular to periplasm
   2-Aminoethylphosphonate [extracellular space] <-> 2-Aminoethylphosphonate [periplasm]
   Genes: ECED1_0275 or ECED1_2681

280. D Glycerate 2 phosphate transport via diffusion extracellular to periplasm
   D-Glycerate-2-phosphate [extracellular space] <-> D-Glycerate-2-phosphate [periplasm]
   Genes: ECED1_0275 or ECED1_2681

281. Formamide transport via diffusion extracellular to periplasm
   Formamide [extracellular space] <-> Formamide [periplasm]
   Genes: ECED1_0275 or ECED1_2681

282. cellobiose transport transport via diffusion extracellular to periplasm
   cellobiose [extracellular space] <-> Cellobiose [periplasm]
   Genes: ECED1_0275 or ECED1_0959 or ECED1_2681

283. raffinose transport transport via diffusion extracellular to periplasm
   Raffinose [extracellular space] <-> Raffinose [periplasm]
   Genes: ECED1_0275 or ECED1_0959 or ECED1_2681

284. 3 hydroxyphenylacetic acid transport via diffusion extracellular to periplasm
   3 Hydroxyphenylacetic acid [extracellular space] <-> 3 Hydroxyphenylacetic acid [periplasm]
   Genes: ECED1_0275 or ECED1_0959 or ECED1_2681

285. D Galactosamine transport transport via diffusion extracellular to periplasm
   D Galactosamine [extracellular space] <-> D Galactosamine [periplasm]
   Genes: ECED1_0275 or ECED1_0959 or ECED1_2681

286. Salicin transport transport via diffusion extracellular to periplasm
   Salicin [extracellular space] <-> Salicin [periplasm]
   Genes: ECED1_0275 or ECED1_0959 or ECED1_2681

287. D-arabinose transport via diffusion (extracellular to periplasm)
   D-Arabinose [extracellular space] <-> D-Arabinose [periplasm]
   Genes: ECED1_0275 or ECED1_0959 or ECED1_2681